A KEGG organism pathway
Organism: Yersinia pestis Z176003 (Prokaryotes > Bacteria > Enterobacteria > Yersinia)
Projected from a reference pathway through KEGG orthologs, so not all of it need apply to this organism.

Genes
* YPZ3_2953: DNA mismatch repair protein MutS [K03555]
* mutL (YPZ3_0370): DNA mismatch repair protein [K03572]
* mutH (YPZ3_0915): DNA mismatch repair protein [K03573]
* uvrD (YPZ3_3396): DNA helicase II [K03657; EC 5.6.2.4]
* sbcB (YPZ3_1422): exodeoxyribonuclease I [K01141; EC 3.1.11.1]
* xseA (YPZ3_2455): exodeoxyribonuclease VII large subunit [K03601; EC 3.1.11.6]
* recJ (YPZ3_0833): single-stranded-DNA-specific exonuclease [K07462; EC 3.1.-.-]
* ssb (YPZ3_0280): single-strand DNA-binding protein [K03111]
* YPZ3_0301: single-strand binding protein [K03111]
* dnaE (YPZ3_0966): DNA polymerase III subunit alpha [K02337; EC 2.7.7.7]
* YPZ3_pMT0052: DNA polymerase III [K02337; EC 2.7.7.7]
* dnaN (YPZ3_3515): DNA polymerase III subunit beta [K02338; EC 2.7.7.7]
* dnaX (YPZ3_2751): DNA polymerase III subunits gamma and tau [K02343; EC 2.7.7.7]
* holA (YPZ3_2302): DNA polymerase III subunit delta [K02340; EC 2.7.7.7]
* holB (YPZ3_2083): DNA polymerase III subunit delta [K02341; EC 2.7.7.7]
* dnaQ (YPZ3_0988): DNA polymerase III subunit epsilon [K02342; EC 2.7.7.7]
* holC (YPZ3_3037): DNA polymerase III subunit chi [K02339; EC 2.7.7.7]
* holD (YPZ3_0416): DNA polymerase III subunit psi [K02344; EC 2.7.7.7]
* YPZ3_0038: DNA ligase [K01972; EC 6.5.1.2]
* YPZ3_2633: DNA ligase [K01972; EC 6.5.1.2]
* dam (YPZ3_0133): DNA adenine methylase [K06223; EC 2.1.1.72]
* YPZ3_1740: putative methyltransferase [K06223; EC 2.1.1.72]

The pathway described above: Mismatch repair - Yersinia pestis Z176003
KEGG pathway ypz03430
Class: Genetic Information Processing > Replication and repair

DNA mismatch repair (MMR) is a highly conserved biological pathway that plays a key role in maintaining genomic stability. MMR corrects DNA mismatches generated during DNA replication, thereby preventing mutations from becoming permanent in dividing cells. MMR also suppresses homologous recombination and was recently shown to play a role in DNA damage signaling. Defects in MMR are associated with genome-wide instability, predisposition to certain types of cancer including HNPCC, resistance to certain chemotherapeutic agents, and abnormalities in meiosis and sterility in mammalian systems. The Escherichia coli MMR pathway has been extensively studied and is well characterized. In E. coli, the mismatch-activated MutS-MutL-ATP complex licenses MutH to incise the nearest unmethylated GATC sequence. UvrD and an exonuclease generate a gap. This gap is filled by pol III and DNA ligase. The GATC sites are then methylated by Dam. Several human MMR proteins have been identified based on their homology to E. coli MMR proteins. These include human homologs of MutS and MutL. Although E. coli MutS and MutL proteins are homodimers, human MutS and MutL homologs are heterodimers. The role of hemimethylated dGATC sites as a signal for strand discrimination is not conserved from E. coli to human. Human MMR is presumed to be nick-directed in vivo, and is thought to discriminate daughter and template strands using a strand-specific nick.
